AGORA 1.03 Bacteroides pectinophilus ATCC 43243: Exchange/demand reaction
Organism: Bacteroides pectinophilus ATCC 43243
114 reactions and 116 genes.

1. Demand for ATP, Cytosolic
   ATP + H2O -> ADP + H+ + phosphate  (cytosol)

2. DNA replication
   -> DNA replication  (cytosol)
   Genes: (483218.5.peg.1263 and 483218.5.peg.1265) or 483218.5.peg.1318 or 483218.5.peg.1620 or 483218.5.peg.1628 or 483218.5.peg.1855 or (483218.5.peg.1979 and 483218.5.peg.1980) or 483218.5.peg.2029 or 483218.5.peg.2161 or (483218.5.peg.2218 and 483218.5.peg.2219) or 483218.5.peg.2251 or 483218.5.peg.2613 or 483218.5.peg.2625 or 483218.5.peg.2755 or 483218.5.peg.460 or 483218.5.peg.772 or (483218.5.peg.79 and 483218.5.peg.80 and 483218.5.peg.81 and 483218.5.peg.82 and 483218.5.peg.85 and 483218.5.peg.86 and 483218.5.peg.87) or (483218.5.peg.972 and 483218.5.peg.973 and 483218.5.peg.977) or 483218.5.peg.98

3. Protein biosynthesis
   -> Protein biosynthesis  (cytosol)
   Genes: (483218.5.peg.1092 and 483218.5.peg.1093 and 483218.5.peg.1214 and 483218.5.peg.1228 and 483218.5.peg.1248 and 483218.5.peg.1308 and 483218.5.peg.1348 and 483218.5.peg.1422 and 483218.5.peg.1426 and 483218.5.peg.1427 and 483218.5.peg.1428 and 483218.5.peg.1446 and 483218.5.peg.1579 and 483218.5.peg.1583 and 483218.5.peg.1584 and 483218.5.peg.1616 and 483218.5.peg.1661 and 483218.5.peg.1724 and 483218.5.peg.1790 and 483218.5.peg.1811 and 483218.5.peg.1812 and 483218.5.peg.1851 and 483218.5.peg.1863 and 483218.5.peg.1898 and 483218.5.peg.1900 and 483218.5.peg.1908 and 483218.5.peg.1954 and 483218.5.peg.2027 and 483218.5.peg.2176 and 483218.5.peg.2242 and 483218.5.peg.2300 and 483218.5.peg.2486 and 483218.5.peg.2521 and 483218.5.peg.2564 and 483218.5.peg.2599 and 483218.5.peg.2600 and 483218.5.peg.2601 and 483218.5.peg.2794 and 483218.5.peg.2802 and 483218.5.peg.465 and 483218.5.peg.62 and 483218.5.peg.78 and 483218.5.peg.879 and 483218.5.peg.880 and 483218.5.peg.886 and 483218.5.peg.888 and 483218.5.peg.889 and 483218.5.peg.890 and 483218.5.peg.891 and 483218.5.peg.897 and 483218.5.peg.898 and 483218.5.peg.899 and 483218.5.peg.900 and 483218.5.peg.901 and 483218.5.peg.902 and 483218.5.peg.903 and 483218.5.peg.904 and 483218.5.peg.905 and 483218.5.peg.906 and 483218.5.peg.907 and 483218.5.peg.908 and 483218.5.peg.909 and 483218.5.peg.910 and 483218.5.peg.911 and 483218.5.peg.912 and 483218.5.peg.913 and 483218.5.peg.914 and 483218.5.peg.915 and 483218.5.peg.916 and 483218.5.peg.917 and 483218.5.peg.974 and 483218.5.peg.976 and 483218.5.peg.978) or (483218.5.peg.1092 and 483218.5.peg.1093 and 483218.5.peg.1214 and 483218.5.peg.1228 and 483218.5.peg.1248 and 483218.5.peg.1308 and 483218.5.peg.1348 and 483218.5.peg.1422 and 483218.5.peg.1426 and 483218.5.peg.1427 and 483218.5.peg.1428 and 483218.5.peg.1446 and 483218.5.peg.1579 and 483218.5.peg.1583 and 483218.5.peg.1584 and 483218.5.peg.1616 and 483218.5.peg.1661 and 483218.5.peg.1724 and 483218.5.peg.1790 and 483218.5.peg.1811 and 483218.5.peg.1812 and 483218.5.peg.1851 and 483218.5.peg.1863 and 483218.5.peg.1898 and 483218.5.peg.1900 and 483218.5.peg.1908 and 483218.5.peg.1954 and 483218.5.peg.2027 and 483218.5.peg.2176 and 483218.5.peg.2242 and 483218.5.peg.2300 and 483218.5.peg.2486 and 483218.5.peg.2521 and 483218.5.peg.2599 and 483218.5.peg.2600 and 483218.5.peg.2601 and 483218.5.peg.2794 and 483218.5.peg.2802 and 483218.5.peg.2827 and 483218.5.peg.465 and 483218.5.peg.62 and 483218.5.peg.78 and 483218.5.peg.879 and 483218.5.peg.880 and 483218.5.peg.886 and 483218.5.peg.888 and 483218.5.peg.889 and 483218.5.peg.890 and 483218.5.peg.891 and 483218.5.peg.897 and 483218.5.peg.898 and 483218.5.peg.899 and 483218.5.peg.900 and 483218.5.peg.901 and 483218.5.peg.902 and 483218.5.peg.903 and 483218.5.peg.904 and 483218.5.peg.905 and 483218.5.peg.906 and 483218.5.peg.907 and 483218.5.peg.908 and 483218.5.peg.909 and 483218.5.peg.910 and 483218.5.peg.911 and 483218.5.peg.912 and 483218.5.peg.913 and 483218.5.peg.914 and 483218.5.peg.915 and 483218.5.peg.916 and 483218.5.peg.917 and 483218.5.peg.974 and 483218.5.peg.976 and 483218.5.peg.978) or (483218.5.peg.1092 and 483218.5.peg.1093 and 483218.5.peg.1214 and 483218.5.peg.1228 and 483218.5.peg.1248 and 483218.5.peg.1308 and 483218.5.peg.1348 and 483218.5.peg.1422 and 483218.5.peg.1426 and 483218.5.peg.1427 and 483218.5.peg.1428 and 483218.5.peg.1446 and 483218.5.peg.1579 and 483218.5.peg.1583 and 483218.5.peg.1584 and 483218.5.peg.1616 and 483218.5.peg.1661 and 483218.5.peg.1724 and 483218.5.peg.1790 and 483218.5.peg.1811 and 483218.5.peg.1812 and 483218.5.peg.1851 and 483218.5.peg.1863 and 483218.5.peg.1898 and 483218.5.peg.1900 and 483218.5.peg.1908 and 483218.5.peg.2027 and 483218.5.peg.2073 and 483218.5.peg.2176 and 483218.5.peg.2242 and 483218.5.peg.2300 and 483218.5.peg.2486 and 483218.5.peg.2521 and 483218.5.peg.2564 and 483218.5.peg.2599 and 483218.5.peg.2600 and 483218.5.peg.2601 and 483218.5.peg.2794 and 483218.5.peg.2802 and 483218.5.peg.465 and 483218.5.peg.62 and 483218.5.peg.78 and 483218.5.peg.879 and 483218.5.peg.880 and 483218.5.peg.886 and 483218.5.peg.888 and 483218.5.peg.889 and 483218.5.peg.890 and 483218.5.peg.891 and 483218.5.peg.897 and 483218.5.peg.898 and 483218.5.peg.899 and 483218.5.peg.900 and 483218.5.peg.901 and 483218.5.peg.902 and 483218.5.peg.903 and 483218.5.peg.904 and 483218.5.peg.905 and 483218.5.peg.906 and 483218.5.peg.907 and 483218.5.peg.908 and 483218.5.peg.909 and 483218.5.peg.910 and 483218.5.peg.911 and 483218.5.peg.912 and 483218.5.peg.913 and 483218.5.peg.914 and 483218.5.peg.915 and 483218.5.peg.916 and 483218.5.peg.917 and 483218.5.peg.974 and 483218.5.peg.976 and 483218.5.peg.978) or (483218.5.peg.1092 and 483218.5.peg.1093 and 483218.5.peg.1214 and 483218.5.peg.1228 and 483218.5.peg.1248 and 483218.5.peg.1308 and 483218.5.peg.1348 and 483218.5.peg.1422 and 483218.5.peg.1426 and 483218.5.peg.1427 and 483218.5.peg.1428 and 483218.5.peg.1446 and 483218.5.peg.1579 and 483218.5.peg.1583 and 483218.5.peg.1584 and 483218.5.peg.1616 and 483218.5.peg.1661 and 483218.5.peg.1724 and 483218.5.peg.1790 and 483218.5.peg.1811 and 483218.5.peg.1812 and 483218.5.peg.1851 and 483218.5.peg.1863 and 483218.5.peg.1898 and 483218.5.peg.1900 and 483218.5.peg.1908 and 483218.5.peg.2027 and 483218.5.peg.2073 and 483218.5.peg.2176 and 483218.5.peg.2242 and 483218.5.peg.2300 and 483218.5.peg.2486 and 483218.5.peg.2521 and 483218.5.peg.2599 and 483218.5.peg.2600 and 483218.5.peg.2601 and 483218.5.peg.2794 and 483218.5.peg.2802 and 483218.5.peg.2827 and 483218.5.peg.465 and 483218.5.peg.62 and 483218.5.peg.78 and 483218.5.peg.879 and 483218.5.peg.880 and 483218.5.peg.886 and 483218.5.peg.888 and 483218.5.peg.889 and 483218.5.peg.890 and 483218.5.peg.891 and 483218.5.peg.897 and 483218.5.peg.898 and 483218.5.peg.899 and 483218.5.peg.900 and 483218.5.peg.901 and 483218.5.peg.902 and 483218.5.peg.903 and 483218.5.peg.904 and 483218.5.peg.905 and 483218.5.peg.906 and 483218.5.peg.907 and 483218.5.peg.908 and 483218.5.peg.909 and 483218.5.peg.910 and 483218.5.peg.911 and 483218.5.peg.912 and 483218.5.peg.913 and 483218.5.peg.914 and 483218.5.peg.915 and 483218.5.peg.916 and 483218.5.peg.917 and 483218.5.peg.974 and 483218.5.peg.976 and 483218.5.peg.978) or (483218.5.peg.1092 and 483218.5.peg.1093 and 483218.5.peg.1214 and 483218.5.peg.1228 and 483218.5.peg.1248 and 483218.5.peg.1308 and 483218.5.peg.1348 and 483218.5.peg.1422 and 483218.5.peg.1426 and 483218.5.peg.1427 and 483218.5.peg.1428 and 483218.5.peg.1514 and 483218.5.peg.1579 and 483218.5.peg.1583 and 483218.5.peg.1584 and 483218.5.peg.1616 and 483218.5.peg.1661 and 483218.5.peg.1724 and 483218.5.peg.1790 and 483218.5.peg.1811 and 483218.5.peg.1812 and 483218.5.peg.1851 and 483218.5.peg.1863 and 483218.5.peg.1898 and 483218.5.peg.1900 and 483218.5.peg.1908 and 483218.5.peg.1954 and 483218.5.peg.2027 and 483218.5.peg.2176 and 483218.5.peg.2242 and 483218.5.peg.2300 and 483218.5.peg.2486 and 483218.5.peg.2521 and 483218.5.peg.2564 and 483218.5.peg.2599 and 483218.5.peg.2600 and 483218.5.peg.2601 and 483218.5.peg.2794 and 483218.5.peg.2802 and 483218.5.peg.465 and 483218.5.peg.62 and 483218.5.peg.78 and 483218.5.peg.879 and 483218.5.peg.880 and 483218.5.peg.886 and 483218.5.peg.888 and 483218.5.peg.889 and 483218.5.peg.890 and 483218.5.peg.891 and 483218.5.peg.897 and 483218.5.peg.898 and 483218.5.peg.899 and 483218.5.peg.900 and 483218.5.peg.901 and 483218.5.peg.902 and 483218.5.peg.903 and 483218.5.peg.904 and 483218.5.peg.905 and 483218.5.peg.906 and 483218.5.peg.907 and 483218.5.peg.908 and 483218.5.peg.909 and 483218.5.peg.910 and 483218.5.peg.911 and 483218.5.peg.912 and 483218.5.peg.913 and 483218.5.peg.914 and 483218.5.peg.915 and 483218.5.peg.916 and 483218.5.peg.917 and 483218.5.peg.974 and 483218.5.peg.976 and 483218.5.peg.978) or (483218.5.peg.1092 and 483218.5.peg.1093 and 483218.5.peg.1214 and 483218.5.peg.1228 and 483218.5.peg.1248 and 483218.5.peg.1308 and 483218.5.peg.1348 and 483218.5.peg.1422 and 483218.5.peg.1426 and 483218.5.peg.1427 and 483218.5.peg.1428 and 483218.5.peg.1514 and 483218.5.peg.1579 and 483218.5.peg.1583 and 483218.5.peg.1584 and 483218.5.peg.1616 and 483218.5.peg.1661 and 483218.5.peg.1724 and 483218.5.peg.1790 and 483218.5.peg.1811 and 483218.5.peg.1812 and 483218.5.peg.1851 and 483218.5.peg.1863 and 483218.5.peg.1898 and 483218.5.peg.1900 and 483218.5.peg.1908 and 483218.5.peg.1954 and 483218.5.peg.2027 and 483218.5.peg.2176 and 483218.5.peg.2242 and 483218.5.peg.2300 and 483218.5.peg.2486 and 483218.5.peg.2521 and 483218.5.peg.2599 and 483218.5.peg.2600 and 483218.5.peg.2601 and 483218.5.peg.2794 and 483218.5.peg.2802 and 483218.5.peg.2827 and 483218.5.peg.465 and 483218.5.peg.62 and 483218.5.peg.78 and 483218.5.peg.879 and 483218.5.peg.880 and 483218.5.peg.886 and 483218.5.peg.888 and 483218.5.peg.889 and 483218.5.peg.890 and 483218.5.peg.891 and 483218.5.peg.897 and 483218.5.peg.898 and 483218.5.peg.899 and 483218.5.peg.900 and 483218.5.peg.901 and 483218.5.peg.902 and 483218.5.peg.903 and 483218.5.peg.904 and 483218.5.peg.905 and 483218.5.peg.906 and 483218.5.peg.907 and 483218.5.peg.908 and 483218.5.peg.909 and 483218.5.peg.910 and 483218.5.peg.911 and 483218.5.peg.912 and 483218.5.peg.913 and 483218.5.peg.914 and 483218.5.peg.915 and 483218.5.peg.916 and 483218.5.peg.917 and 483218.5.peg.974 and 483218.5.peg.976 and 483218.5.peg.978) or (483218.5.peg.1092 and 483218.5.peg.1093 and 483218.5.peg.1214 and 483218.5.peg.1228 and 483218.5.peg.1248 and 483218.5.peg.1308 and 483218.5.peg.1348 and 483218.5.peg.1422 and 483218.5.peg.1426 and 483218.5.peg.1427 and 483218.5.peg.1428 and 483218.5.peg.1514 and 483218.5.peg.1579 and 483218.5.peg.1583 and 483218.5.peg.1584 and 483218.5.peg.1616 and 483218.5.peg.1661 and 483218.5.peg.1724 and 483218.5.peg.1790 and 483218.5.peg.1811 and 483218.5.peg.1812 and 483218.5.peg.1851 and 483218.5.peg.1863 and 483218.5.peg.1898 and 483218.5.peg.1900 and 483218.5.peg.1908 and 483218.5.peg.2027 and 483218.5.peg.2073 and 483218.5.peg.2176 and 483218.5.peg.2242 and 483218.5.peg.2300 and 483218.5.peg.2486 and 483218.5.peg.2521 and 483218.5.peg.2564 and 483218.5.peg.2599 and 483218.5.peg.2600 and 483218.5.peg.2601 and 483218.5.peg.2794 and 483218.5.peg.2802 and 483218.5.peg.465 and 483218.5.peg.62 and 483218.5.peg.78 and 483218.5.peg.879 and 483218.5.peg.880 and 483218.5.peg.886 and 483218.5.peg.888 and 483218.5.peg.889 and 483218.5.peg.890 and 483218.5.peg.891 and 483218.5.peg.897 and 483218.5.peg.898 and 483218.5.peg.899 and 483218.5.peg.900 and 483218.5.peg.901 and 483218.5.peg.902 and 483218.5.peg.903 and 483218.5.peg.904 and 483218.5.peg.905 and 483218.5.peg.906 and 483218.5.peg.907 and 483218.5.peg.908 and 483218.5.peg.909 and 483218.5.peg.910 and 483218.5.peg.911 and 483218.5.peg.912 and 483218.5.peg.913 and 483218.5.peg.914 and 483218.5.peg.915 and 483218.5.peg.916 and 483218.5.peg.917 and 483218.5.peg.974 and 483218.5.peg.976 and 483218.5.peg.978) or (483218.5.peg.1092 and 483218.5.peg.1093 and 483218.5.peg.1214 and 483218.5.peg.1228 and 483218.5.peg.1248 and 483218.5.peg.1308 and 483218.5.peg.1348 and 483218.5.peg.1422 and 483218.5.peg.1426 and 483218.5.peg.1427 and 483218.5.peg.1428 and 483218.5.peg.1514 and 483218.5.peg.1579 and 483218.5.peg.1583 and 483218.5.peg.1584 and 483218.5.peg.1616 and 483218.5.peg.1661 and 483218.5.peg.1724 and 483218.5.peg.1790 and 483218.5.peg.1811 and 483218.5.peg.1812 and 483218.5.peg.1851 and 483218.5.peg.1863 and 483218.5.peg.1898 and 483218.5.peg.1900 and 483218.5.peg.1908 and 483218.5.peg.2027 and 483218.5.peg.2073 and 483218.5.peg.2176 and 483218.5.peg.2242 and 483218.5.peg.2300 and 483218.5.peg.2486 and 483218.5.peg.2521 and 483218.5.peg.2599 and 483218.5.peg.2600 and 483218.5.peg.2601 and 483218.5.peg.2794 and 483218.5.peg.2802 and 483218.5.peg.2827 and 483218.5.peg.465 and 483218.5.peg.62 and 483218.5.peg.78 and 483218.5.peg.879 and 483218.5.peg.880 and 483218.5.peg.886 and 483218.5.peg.888 and 483218.5.peg.889 and 483218.5.peg.890 and 483218.5.peg.891 and 483218.5.peg.897 and 483218.5.peg.898 and 483218.5.peg.899 and 483218.5.peg.900 and 483218.5.peg.901 and 483218.5.peg.902 and 483218.5.peg.903 and 483218.5.peg.904 and 483218.5.peg.905 and 483218.5.peg.906 and 483218.5.peg.907 and 483218.5.peg.908 and 483218.5.peg.909 and 483218.5.peg.910 and 483218.5.peg.911 and 483218.5.peg.912 and 483218.5.peg.913 and 483218.5.peg.914 and 483218.5.peg.915 and 483218.5.peg.916 and 483218.5.peg.917 and 483218.5.peg.974 and 483218.5.peg.976 and 483218.5.peg.978)

4. RNA transcription
   -> RNA transcription  (cytosol)
   Genes: (483218.5.peg.1205 and 483218.5.peg.1429 and 483218.5.peg.1430 and 483218.5.peg.1854 and 483218.5.peg.2130 and 483218.5.peg.2826 and 483218.5.peg.471 and 483218.5.peg.478 and 483218.5.peg.77 and 483218.5.peg.887) or (483218.5.peg.1205 and 483218.5.peg.1429 and 483218.5.peg.1430 and 483218.5.peg.1854 and 483218.5.peg.2250 and 483218.5.peg.2826 and 483218.5.peg.471 and 483218.5.peg.478 and 483218.5.peg.77 and 483218.5.peg.887)

Boundary reactions, cytosol, leaves the system: cardiolipin (tetratetradecanoyl, n-C14:0); cardiolipin (tetrahexadecanoyl, n-C16:0); cardiolipin (tetraoctadecanoyl, n-C18:0); cardiolipin (14-methyl-pentadecanoyl, iso-C16); KDO(2)-lipid IV(A) with laurate.

Boundary reactions, cytosol, both ways: 4,5-dihydroxy-2,3-pentanedione; Produced biomass; 5,6-Dimethylbenzimidazole.

Boundary reactions, extracellular space, both ways: 12-Dehydrocholate; meso-2,6-Diaminoheptanedioate; chenodeoxycholate; acetate; acetaldehyde; Adenosylcobalamin; L-alanine; L-alanyl-L-aspartate; L-alanyl-L-glutamine; L-alanyl-L-glutamate; L-alanylglycine; L-alanyl-L-histidine; L-alanyl-L-leucine; L-alanyl-L-threonine; L-arabinose; L-asparagine; L-aspartate(1-); Biotin; calcium(2+); Cob(I)alamin; Cob(II)alamin; Cadmium; L-cysteinylglycine; Cholate; Chloride; carbon dioxide; Co2+; Cu2+; L-cysteine; laurate; glycochenodeoxycholate; Dephospho-CoA; ethanol; Fe2+; Fe3+; Formate; D-Fructose; Fumarate; D-Galacturonate; glycocholate; D-glucose; D-glucuronate; L-glutamine; L-glutamate(1-); Glycine; Glycyl-L-asparagine; Glycyl-L-aspartate; Gly-Cys; Glycyl-L-glutamine; Glycyl-L-glutamate; Glycylleucine; Glycyl-L-methionine; Glycylphenylalanine; Glycylproline; Glycyl-L-tyrosine; proton; Water; Hexadecanoate (n-C16:0); Hg2+; L-histidine; Hypoxanthine; L-isoleucine; potassium; (R)-lactate; L-leucine; L-lysinium(1+); Maltose; methanol; L-methionine; L-methionyl-L-alanine; magnesium; Mn2+; Sodium; Nicotinate; Ammonium; O2; octadecanoate (n-C18:0); Lead; pectins; L-phenylalanine; hydrogenphosphate; (R)-Pantothenate; propionate; L-proline; Putrescine; Pyridoxal; Riboflavin; L-serine; sulfate; Spermidine; Succinate; Taurine; taurocholate; taurochenodeoxycholate; L-threonine; thiosulfate(2-); tetradecanoate (n-C14:0); L-tyrosine; Urea; L-valine; Xanthine; Zinc.